One subsystem of Path2Models BMID000000142418, a genome-scale metabolic model of Helicobacter cetorum (strain ATCC BAA-540 / MIT 99-5656): 9 reactions and 5 genes.
The model assigns no subsystems; reactions are grouped by the KEGG pathway of their KEGG reaction, so a group may be only a fragment of its pathway. Arrows are two-way because the pipeline did not curate directions.

reaction | equation | compartment | EC | gene rule | PMID
5,10-methylenetetrahydrofolate,NADPH:dUMP C-methyltransferase | H(+) + (6R)-5,10-methylenetetrahydrofolate + dUMP + NADPH <-> dTMP + NADP(+) + (6S)-5,6,7,8-tetrahydrofolate | intracellular | 2.1.1.148 | HCD_04640 | -
5,10-methylenetetrahydrofolate:NADP+ oxidoreductase | (6R)-5,10-methylenetetrahydrofolate + NADP(+) <-> (6R)-5,10-methenyltetrahydrofolate + NADPH | intracellular | 1.5.1.5 | HCD_01375 | -
5,10-Methenyltetrahydrofolate 5-hydrolase (decyclizing) | H2O + (6R)-5,10-methenyltetrahydrofolate <-> H(+) + 10-formyltetrahydrofolate(2-) | intracellular | 3.5.4.9, 6.3.4.3 | HCD_01375 | -
10-Formyltetrahydrofolate amidohydrolase | H2O + 10-formyltetrahydrofolate(2-) <-> H(+) + formate + (6S)-5,6,7,8-tetrahydrofolate | intracellular | 3.5.1.10 | HCD_00860 | -
5,10-Methylenetetrahydrofolate:glycine hydroxymethyltransferase | (6R)-5,10-methylenetetrahydrofolate + H2O + glycine <-> L-serine + (6S)-5,6,7,8-tetrahydrofolate | intracellular | 2.1.2.1 | HCD_03015 | -
10-Formyltetrahydrofolate:L-methionyl-tRNA N-formyltransferase | (6S)-5,6,7,8-tetrahydrofolate + N-formylmethionyl-tRNA(fMet) <-> 10-formyltetrahydrofolate(2-) + Met-tRNA(Met) | intracellular | 2.1.2.9 | HCD_07390 | -
5,10-Methylenetetrahydrofolate:D-alanine 2-hydroxymethyltransferase | D-alanine zwitterion + (6R)-5,10-methylenetetrahydrofolate + H2O <-> 2-methylserine zwitterion + (6S)-5,6,7,8-tetrahydrofolate | intracellular | 2.1.2.7 | HCD_03015 | -
S-aminomethyldihydrolipoylprotein:(6S)-tetrahydrofolate aminomethyltransferase (ammonia-forming) | NH4(+) + dihydrolipoylprotein + (6R)-5,10-methylenetetrahydrofolate <-> (6S)-5,6,7,8-tetrahydrofolate + S(8)-aminomethyldihydrolipoylprotein | intracellular | 2.1.2.10 | HCD_03015 | -
5,10-methylenetetrahydrofolate:NAD+ oxidoreductase | (6R)-5,10-methylenetetrahydrofolate + NAD(+) <-> NADH(2-) + (6R)-5,10-methenyltetrahydrofolate | intracellular | 1.5.1.15, 1.5.1.5 | HCD_01375 | -

Subsystem: One carbon pool by folate